Organism: Drosophila melanogaster
Category: Metabolite Pathway / Metabolic

## Description
Phosphatidylcholines (PC) are a class of phospholipids that incorporate a phosphocholine headgroup into a diacylglycerol backbone. They are the most abundant phospholipid in eukaryotic cell membranes and has both structural and signalling roles. In eukaryotes, there exist two phosphatidylcholine biosynthesis pathways: the Kennedy pathway and the methylation pathway. The Kennedy pathway begins with the direct phosphorylation of free choline into phosphocholine followed by conversion into CDP-choline and subsequently phosphatidylcholine. It is the major synthesis route in animals. In the visualization, all enzymes that are dark green in colour are membrane-localized. The first reaction of the Kennedy pathway involves the cytosol-localized enzyme choline/ethanolamine kinase catalyzing the conversion of choline into phosphocholine. Second, choline-phosphate cytidylyltransferase, localized to the endoplasmic reticulum membrane, catalyzes the conversion of phosphocholine to CDP-choline. Last, choline/ethanolaminephosphotransferase catalyzes phosphatidylcholine biosynthesis from CDP-choline. A parallel Kennedy pathway forms phosphatidylethanolamine from ethanolamine. Phosphatidylethanolamines (PE) are a class of phospholipids that incorporate a phosphoric acid headgroup into a diacylglycerol backbone. They are the second most abundant phospholipid in eukaryotic cell membranes, and contrary to phosphatidylcholine, they are concentrated with phosphatidylserine in the cell membrane's inner leaflet. Phosphatidylethanolamine is also synthesized from phosphatidylserine at the mitochondrial inner membrane by phosphatidylserine decarboxylase. Phosphatidylserine, itself, is synthesized using a base-exchange reaction with phosphatidylcholine. This reaction is catalyzed by phosphatidylserine synthase which is located in the endoplasmic reticulum membrane.

## Reactions and transport
1. Ethanolamine + Adenosine triphosphate => Adenosine diphosphate + Hydrogen Ion + O-Phosphoethanolamine; enzyme: Ethanolamine kinase (eas)
2. Cytidine triphosphate + O-Phosphoethanolamine => CDP-Ethanolamine + Pyrophosphate; enzyme: Phosphoethanolamine cytidylyltransferase, isoform D (Pect); EC 2.7.7.14
3. CDP-Ethanolamine + DG(14:1(9Z)/20:4(5Z,8Z,11Z,14Z)/0:0) => Cytidine monophosphate + PE(14:1(9Z)/20:4(5Z,8Z,11Z,14Z)); enzyme: Bb in a boxcar, isoform B (bbc)
4. Transport: PE(14:1(9Z)/20:4(5Z,8Z,11Z,14Z)) [Endoplasmic Reticulum Membrane] => PE(14:1(9Z)/20:4(5Z,8Z,11Z,14Z)) [Mitochondrial Inner Membrane]
5. Transport: PS(14:1(9Z)/20:4(5Z,8Z,11Z,14Z)) [Endoplasmic Reticulum Membrane] => PS(14:1(9Z)/20:4(5Z,8Z,11Z,14Z)) [Mitochondrial Inner Membrane]
6. PS(14:1(9Z)/20:4(5Z,8Z,11Z,14Z)) => PE(14:1(9Z)/20:4(5Z,8Z,11Z,14Z)) + Carbon dioxide; enzyme: Phosphatidylserine decarboxylase proenzyme, mitochondrial (Pisd)
7. Choline + Adenosine triphosphate => Adenosine diphosphate + Phosphorylcholine; enzyme: CG2201, isoform E (CG2201)
8. Cytidine triphosphate + Phosphorylcholine => CDP-Choline + Pyrophosphate; enzyme: CTP:phosphocholine cytidylyltransferase 1, isoform A (Pcyt1); EC 2.7.7.15
9. CDP-Choline + DG(14:1(9Z)/20:4(5Z,8Z,11Z,14Z)/0:0) => Cytidine monophosphate + Hydrogen Ion + PC(14:1(9Z)/20:4(5Z,8Z,11Z,14Z)); enzyme: Bb in a boxcar, isoform B (bbc)
10. L-Serine + PC(14:1(9Z)/20:4(5Z,8Z,11Z,14Z)) => Choline + PS(14:1(9Z)/20:4(5Z,8Z,11Z,14Z)); enzyme: CG4825, isoform A (Pss); EC 2.7.8.-

## Proteins
CG4825, isoform A (Pss, Q9VPD3); Ethanolamine kinase (eas, P54352); CG2201, isoform E (CG2201, Q2PDP3); Phosphatidylserine decarboxylase proenzyme, mitochondrial (Pisd, Q9VCE0); CTP:phosphocholine cytidylyltransferase 1, isoform A (Pcyt1, Q7K4C7); Phosphoethanolamine cytidylyltransferase, isoform D (Pect, Q86PD6); Bb in a boxcar, isoform B (bbc, A1Z9E0)

## Metabolites
Adenosine diphosphate; Adenosine triphosphate; CDP-Choline; CDP-Ethanolamine; Carbon dioxide; Choline; Cytidine monophosphate; Cytidine triphosphate; DG(14:1(9Z)/20:4(5Z,8Z,11Z,14Z)/0:0); Ethanolamine; Hydrogen Ion; L-Serine; O-Phosphoethanolamine; PC(14:1(9Z)/20:4(5Z,8Z,11Z,14Z)); PE(14:1(9Z)/20:4(5Z,8Z,11Z,14Z)); PS(14:1(9Z)/20:4(5Z,8Z,11Z,14Z)); Phosphorylcholine; Pyrophosphate

## References
PMID 21676256, PMID 10731132, PMID 12537568, PMID 12537572, PMID 7923374

Pathway: Phosphatidylcholine/Phosphatidylethanolamine Biosynthesis PC(14:1(9Z)/20:4(5Z,8Z,11Z,14Z)) | PE(14:1(9Z)/20:4(5Z,8Z,11Z,14Z)) (SMP0100299, PW101327)